One subsystem of The Consensus Genome-Scale Metabolic Model of Yeast (hongzhonglu/digital_cell_course), a genome-scale metabolic model of Saccharomyces cerevisiae S288C: 107 reactions and 20 genes.

1. 3-hexaprenyl-4,5-dihydroxybenzoate transport
   3-hexaprenyl-4,5-dihydroxybenzoic acid [cytoplasm] <=> 3-hexaprenyl-4,5-dihydroxybenzoic acid [mitochondrion]
   Evidence: PMID 11583838

2. ADP/ATP transporter
   ADP [cytoplasm] + ATP [mitochondrion] <=> ADP [mitochondrion] + ATP [cytoplasm]
   Genes: PET9 or AAC3 or AAC1
   Evidence: PMID 22672422, 7003152, 14998997

3. aspartate-glutamate transporter
   L-aspartate [mitochondrion] + L-glutamate [cytoplasm] => L-aspartate [cytoplasm] + L-glutamate [mitochondrion]
   Genes: AGC1
   Evidence: PMID 14622413

4. coenzyme A transport
   coenzyme A [cytoplasm] => coenzyme A [mitochondrion]
   Genes: LEU5
   Evidence: PMID 11158296

5. CTP transport
   CMP [mitochondrion] + CTP [cytoplasm] + H+ [cytoplasm] => CMP [cytoplasm] + CTP [mitochondrion] + H+ [mitochondrion]
   Genes: RIM2
   Evidence: PMID 16844075

6. CTP/CMP antiport
   CMP [mitochondrion] + CTP [cytoplasm] + 2 H+ [cytoplasm] => CMP [cytoplasm] + CTP [mitochondrion] + 2 H+ [mitochondrion]
   Genes: RIM2
   Evidence: PMID 16194150

7. D-lactate transport
   (R)-lactate [cytoplasm] + H+ [cytoplasm] => (R)-lactate [mitochondrion] + H+ [mitochondrion]
   Evidence: PMID 14871487

8. D-lactate/pyruvate antiport
   (R)-lactate [cytoplasm] + pyruvate [mitochondrion] <=> (R)-lactate [mitochondrion] + pyruvate [cytoplasm]
   Evidence: PMID 14871487

9. iron (II) transport
   iron(2+) [cytoplasm] => iron(2+) [mitochondrion]
   Genes: MRS3 or MRS4
   Evidence: PMID 9660806

10. isopentenyl diphosphate transport
   isopentenyl diphosphate [cytoplasm] <=> isopentenyl diphosphate [mitochondrion]
   Evidence: PMID 11583838

11. L-glutamate transport
   L-glutamate [cytoplasm] => L-glutamate [mitochondrion]
   Genes: AGC1
   Evidence: PMID 14622413

12. ornithine transport
   H+ [cytoplasm] + ornithine [mitochondrion] => H+ [mitochondrion] + ornithine [cytoplasm]
   Genes: ORT1
   Evidence: PMID 10428783

13. pentaprenyl diphosphate transport
   pentaprenyl diphosphate [cytoplasm] <=> pentaprenyl diphosphate [mitochondrion]
   Evidence: PMID 11583838

14. S-adenosyl-L-methionine transport
   S-adenosyl-L-methionine [cytoplasm] <=> S-adenosyl-L-methionine [mitochondrion]
   Genes: PET8
   Evidence: PMID 14609944

15. succinate-fumarate transport
   fumarate [mitochondrion] + succinate [cytoplasm] => fumarate [cytoplasm] + succinate [mitochondrion]
   Genes: SFC1
   Evidence: PMID 9395087

16. UTP transport
   FMN [mitochondrion] + H+ [cytoplasm] + UMP [mitochondrion] + UTP [cytoplasm] => FMN [cytoplasm] + H+ [mitochondrion] + UMP [cytoplasm] + UTP [mitochondrion]
   Genes: RIM2
   Evidence: PMID 16844075

17. UTP/UMP antiport
   2 H+ [cytoplasm] + UMP [mitochondrion] + UTP [cytoplasm] => 2 H+ [mitochondrion] + UMP [cytoplasm] + UTP [mitochondrion]
   Genes: RIM2
   Evidence: PMID 16194150

18. 2-dehydro-3-deoxy-D-arabino-heptonate7-phohsphate transport
   7-phospho-2-dehydro-3-deoxy-D-arabino-heptonic acid [cytoplasm] <=> 7-phospho-2-dehydro-3-deoxy-D-arabino-heptonic acid [mitochondrion]

19. 2-dehydropantoate transport
   2-dehydropantoate [cytoplasm] <=> 2-dehydropantoate [mitochondrion]

20. 2-isopropylmalate transport
   2-isopropylmalate [cytoplasm] <=> 2-isopropylmalate [mitochondrion]
   Genes: OAC1

21. 2-methyl-1-butanol transport
   2-methylbutanol [cytoplasm] <=> 2-methylbutanol [mitochondrion]

22. 2-methylbutanal transport
   2-methylbutanal [cytoplasm] <=> 2-methylbutanal [mitochondrion]

23. 2-methylpropanal transport
   isobutyraldehyde [cytoplasm] <=> isobutyraldehyde [mitochondrion]

24. 2-oxobutanoate transporter
   2-oxobutanoate [cytoplasm] <=> 2-oxobutanoate [mitochondrion]
   Genes: AQR1 or JEN1

25. 2-phenylethanol transport
   2-phenylethanol [mitochondrion] <=> 2-phenylethanol [cytoplasm]

26. 3-carboxy-4-methyl-2-oxopentanoate transport
   (2S)-2-isopropyl-3-oxosuccinate [cytoplasm] <=> (2S)-2-isopropyl-3-oxosuccinate [mitochondrion]

27. 3-methyl-2-oxopentanoate transport
   (S)-3-methyl-2-oxopentanoate [cytoplasm] <=> (S)-3-methyl-2-oxopentanoate [mitochondrion]

28. 3-methylbutanal transport
   3-methylbutanal [cytoplasm] <=> 3-methylbutanal [mitochondrion]
   Note: MetaNetX ID curated (PR #220)

29. 3-octaprenyl-4-hydroxybenzoate transport
   3-hexaprenyl-4-hydroxybenzoic acid [cytoplasm] <=> 3-hexaprenyl-4-hydroxybenzoic acid [mitochondrion]

30. 4-aminobenzoate transport
   4-aminobenzoate [cytoplasm] <=> 4-aminobenzoate [mitochondrion]

31. 4-aminobutanal transport
   4-aminobutanal [cytoplasm] <=> 4-aminobutanal [mitochondrion]

32. 4-aminobutyrate transport
   gamma-aminobutyrate [cytoplasm] <=> gamma-aminobutyrate [mitochondrion]

33. 4-hydroxy-2-oxoglutarate transport
   4-hydroxy-2-oxoglutarate [cytoplasm] <=> 4-hydroxy-2-oxoglutarate [mitochondrion]

34. 4-hydroxybenzoate transport
   4-hydroxybenzoate [cytoplasm] <=> 4-hydroxybenzoate [mitochondrion]

35. 5-aminolevulinate transport
   5-aminolevulinate [cytoplasm] <=> 5-aminolevulinate [mitochondrion]

36. acetaldehyde transport
   acetaldehyde [mitochondrion] <=> acetaldehyde [cytoplasm]

37. adenine transport
   adenine [cytoplasm] <=> adenine [mitochondrion]

38. asparagine transport
   L-asparagine [cytoplasm] => L-asparagine [mitochondrion]
   Genes: GNP1

39. CO2 transport
   carbon dioxide [cytoplasm] <=> carbon dioxide [mitochondrion]

40. D-erythrose 4-phosphate transport
   D-erythrose 4-phosphate [cytoplasm] <=> D-erythrose 4-phosphate [mitochondrion]

41. dhnpt transport
   7,8-dihydroneopterin [cytoplasm] <=> 7,8-dihydroneopterin [mitochondrion]

42. dihydrofolate transport
   dihydrofolic acid [cytoplasm] <=> dihydrofolic acid [mitochondrion]

43. dihydropteroate transport
   7,8-dihydropteroate [cytoplasm] <=> 7,8-dihydropteroate [mitochondrion]
   Note: MetaNetX ID curated (PR #220)

44. dihydroxyacetone phosphate transport
   dihydroxyacetone phosphate [mitochondrion] <=> dihydroxyacetone phosphate [cytoplasm]
   Evidence: PMID 22672422

45. ethanol transport, mitochondrial
   ethanol [cytoplasm] <=> ethanol [mitochondrion]

46. farnesyl diphosphate transport
   farnesyl diphosphate [cytoplasm] <=> farnesyl diphosphate [mitochondrion]

47. formate transport
   formate [mitochondrion] => formate [cytoplasm]

48. glycerol-3-phosphate shuttle
   glycerol 3-phosphate [cytoplasm] <=> glycerol 3-phosphate [mitochondrion]
   Evidence: PMID 22672422

49. glycine transport
   L-glycine [cytoplasm] <=> L-glycine [mitochondrion]
   Genes: YMC1

50. glycoaldehyde transport
   glycolaldehyde [cytoplasm] <=> glycolaldehyde [mitochondrion]

51. guanine transport
   guanine [cytoplasm] <=> guanine [mitochondrion]

52. guanosine transport
   guanosine [cytoplasm] => guanosine [mitochondrion]

53. hydroxymethylglutaryl-CoA transport
   3-hydroxy-3-methylglutaryl-CoA [cytoplasm] <=> 3-hydroxy-3-methylglutaryl-CoA [mitochondrion]

54. indole-3-acetaldehyde transport
   indol-3-ylacetaldehyde [cytoplasm] <=> indol-3-ylacetaldehyde [mitochondrion]

55. indole-3-acetate transport
   indole-3-acetate [cytoplasm] <=> indole-3-acetate [mitochondrion]

56. isoamyl alcohol transport
   isoamylol [cytoplasm] <=> isoamylol [mitochondrion]

57. isobutyl alcohol transport
   isobutanol [cytoplasm] <=> isobutanol [mitochondrion]

58. L-alanine transport
   L-alanine [mitochondrion] => L-alanine [cytoplasm]

59. L-erythro-4-hydroxyglutamate transport
   erythro-4-hydroxy-L-glutamic acid [cytoplasm] <=> erythro-4-hydroxy-L-glutamic acid [mitochondrion]

60. L-isoleucine transport
   L-isoleucine [mitochondrion] => L-isoleucine [cytoplasm]

61. L-proline transport
   L-proline [cytoplasm] <=> L-proline [mitochondrion]

62. methionine transport
   L-methionine [mitochondrion] => L-methionine [cytoplasm]
   Genes: GNP1

63. NH3 transport
   ammonium [cytoplasm] <=> ammonium [mitochondrion]

64. O2 transport
   oxygen [cytoplasm] <=> oxygen [mitochondrion]

65. panthetheine 4'-phosphate transport
   pantetheine 4'-phosphate [cytoplasm] <=> pantetheine 4'-phosphate [mitochondrion]

66. phenylacetaldehyde transport
   phenylacetaldehyde [cytoplasm] <=> phenylacetaldehyde [mitochondrion]

67. phenylalanine transport
   L-phenylalanine [cytoplasm] => L-phenylalanine [mitochondrion]

68. protoporphyrinogen IX transport
   protoporphyrinogen [cytoplasm] <=> protoporphyrinogen [mitochondrion]

69. PRPP transport
   PRPP [cytoplasm] <=> PRPP [mitochondrion]

70. pyrophosphate transport
   diphosphate [cytoplasm] <=> diphosphate [mitochondrion]

71. quinolinate transport
   quinolinate [cytoplasm] <=> quinolinate [mitochondrion]

72. riboflavin transport
   riboflavin [cytoplasm] => riboflavin [mitochondrion]

73. S-adenosyl-L-homocysteine transport
   S-adenosyl-L-homocysteine [cytoplasm] <=> S-adenosyl-L-homocysteine [mitochondrion]

74. serine transport
   L-serine [cytoplasm] <=> L-serine [mitochondrion]
   Genes: GNP1

75. threonine transport
   L-threonine [cytoplasm] => L-threonine [mitochondrion]
   Genes: GNP1

76. tryptophan transport
   L-tryptophan [cytoplasm] => L-tryptophan [mitochondrion]

77. tryptophol transport
   tryptophol [cytoplasm] <=> tryptophol [mitochondrion]

78. tyrosine transport
   L-tyrosine [cytoplasm] => L-tyrosine [mitochondrion]

79. valine transport
   L-valine [cytoplasm] <=> L-valine [mitochondrion]

80. water diffusion
   H2O [cytoplasm] <=> H2O [mitochondrion]

81. proton leak
   H+ [cytoplasm] => H+ [mitochondrion]
   Evidence: PMID 22672422

82. heme a transport
   heme a [mitochondrion] <=> heme a [cytoplasm]

83. N-acetyl-L-glutamate transport
   N-acetyl-L-glutamate [cytoplasm] <=> N-acetyl-L-glutamate [mitochondrion]
   Note: added after the Biolog update (PR #149); N-acetyl-L-glutamate_N Source

84. nicotinate transport
   H+ [cytoplasm] + nicotinate [cytoplasm] <=> H+ [mitochondrion] + nicotinate [mitochondrion]
   Note: added after Gapfilling (PR #185); seed:rxn12806; unknown transporter

85. propionyl-CoA transport
   ATP [cytoplasm] + H2O [cytoplasm] + propionyl-CoA [cytoplasm] => ADP [mitochondrion] + H+ [mitochondrion] + phosphate [mitochondrion] + propionyl-CoA [mitochondrion]
   Note: added after Gapfilling (PR #185); unknown transporter

86. oleate transport
   oleate [cytoplasm] <=> oleate [mitochondrion]
   Note: added after Gapfilling (PR #185); rhea:33655; unknown transporter

87. L-glutamine transport
   L-glutamine [cytoplasm] <=> L-glutamine [mitochondrion]
   Note: added after Gapfilling (PR #185); seed:rxn08625; unknown transporter

88. O-acetyl-L-serine transport
   O-acetyl-L-serine [cytoplasm] <=> O-acetyl-L-serine [mitochondrion]
   Note: added after Gapfilling (PR #185); rhea:29659;unknown transporter

89. hydrogen sulfide transport
   hydrogen sulfide [cytoplasm] <=> hydrogen sulfide [mitochondrion]
   Note: added after Gapfilling (PR #185); seed:rxn08689; unknown transporter

90. L-cysteinylglycine transport
   H+ [cytoplasm] + L-cysteinylglycine [cytoplasm] <=> H+ [mitochondrion] + L-cysteinylglycine [mitochondrion]
   Note: added after Gapfilling (PR #185); seed:rxn05529; unknown transporter

91. thiosulfate transport
   thiosulfate [cytoplasm] <=> thiosulfate [mitochondrion]
   Note: added after Gapfilling (PR #185); rhea:32807; unknown transporter

92. sulphite transport
   sulphite [cytoplasm] <=> sulphite [mitochondrion]
   Note: added after Gapfilling (PR #185); seed:rxn09260; unknown transporter

93. ethyl hexanoate transport, mitochondrial
   ethyl hexanoate [mitochondrion] <=> ethyl hexanoate [cytoplasm]
   Note: added for FA ester pathways (PR #190)

94. ethyl octanoate transport, mitochondrial
   ethyl octanoate [mitochondrion] <=> ethyl octanoate [cytoplasm]
   Note: added for FA ester pathways (PR #190)

95. ethyl butanoate transport, mitochondrial
   ethyl butanoate [mitochondrion] <=> ethyl butanoate [cytoplasm]
   Note: added for FA ester pathways (PR #190)

96. hexyl acetate transport, mitochondrial
   hexyl acetate [mitochondrion] => hexyl acetate [cytoplasm]
   Note: added for FA ester pathways (PR #190)

97. ethyl decanoate transport, mitochondrial
   ethyl decanoate [mitochondrion] => ethyl decanoate [cytoplasm]
   Note: added for FA ester pathways (PR #190)

98. ethyl acetate transport, mitochondrial
   ethyl acetate [mitochondrion] => ethyl acetate [cytoplasm]
   Note: added for FA ester pathways (PR #190)

99. 1-propyl alcohol transport, mitochondrial
   propanol [mitochondrion] <=> propanol [cytoplasm]
   Note: added for FA ester pathways (PR #190)

100. methionol transport, mitochondrial
   methionol [mitochondrion] <=> methionol [cytoplasm]
   Note: added for FA ester pathways (PR #190)

101. tyrosol transport, mitochondrial
   tyrosol [mitochondrion] <=> tyrosol [cytoplasm]
   Note: added for FA ester pathways (PR #190)

102. ethyl propionate transport, mitochondrial
   ethyl propionate [mitochondrion] <=> ethyl propionate [cytoplasm]
   Note: added for FA ester pathways (PR #190)

103. polyphosphate transport, c-m
   H+ [cytoplasm] + polyphosphate [cytoplasm] <=> H+ [mitochondrion] + polyphosphate [mitochondrion]
   Note: Volatile esters and polyphosphate curation (PR #337)

104. 2-oxoadipate and 2-oxoglutarate transport
   2-oxoadipic acid [mitochondrion] + 2-oxoglutarate [cytoplasm] <=> 2-oxoadipic acid [cytoplasm] + 2-oxoglutarate [mitochondrion]
   Genes: ODC2 or ODC1
   Evidence: PMID 16844075, 11013234

105. AKG transporter, mitochonrial
   2-oxoglutarate [cytoplasm] + citrate [mitochondrion] <=> 2-oxoglutarate [mitochondrion] + citrate [cytoplasm]
   Genes: YHM2
   Evidence: PMID 20371607

106. oxoglutarate/malate exchange
   (S)-malate [cytoplasm] + 2-oxoglutarate [mitochondrion] => (S)-malate [mitochondrion] + 2-oxoglutarate [cytoplasm]
   Genes: ODC2 or ODC1
   Evidence: PMID 16844075

107. citrate transport
   citrate [cytoplasm] + phosphoenolpyruvate [mitochondrion] <=> citrate [mitochondrion] + phosphoenolpyruvate [cytoplasm]
   Genes: CTP1

Genes: ODC2, ODC1, PET9, AAC3, AAC1, YHM2, AGC1, CTP1, LEU5, RIM2, MRS3, MRS4, ORT1, PET8, SFC1, OAC1, AQR1, JEN1, GNP1, YMC1

Subsystem: Transport [c, m]